AGORA2 Escherichia coli DEC2E: Aminosugar metabolism
Organism: Escherichia coli DEC2E
18 reactions and 29 genes.

1. N-Acetylneuraminate lyase, EC 4.1.3.3
   N-acetylneuraminate -> N-acetyl-D-mannosamine + Pyruvate  (cytosol)
   Genes: (BD19_RS06735 or WP_000224714.1) or (BD19_RS06735 or WP_000224714.1)
   Rhea 23299; KEGG R01811; MetaNetX MNXR95296

2. N-Acetyl-D-Mannosamine Kinase, EC 2.7.1.60
   N-acetyl-D-mannosamine + ATP -> N-acetyl-D-mannosamine 6-phosphate(2-) + ADP + H+  (cytosol)
   Genes: BD19_RS06750 or WP_000209053.1
   Rhea 25256; KEGG R02705; MetaNetX MNXR95805

3. N-acetylmannosamine 6-phosphate epimerase, EC 5.1.3.9
   N-acetyl-D-mannosamine 6-phosphate(2-) <-> N-acetyl-D-glucosamine 6-phosphate(2-)  (cytosol)
   Genes: BD19_RS06745
   MetaNetX MNXR81674

4. Phosphoacetylglucosamine Mutase, EC 5.4.2.3
   N-acetyl-D-glucosamine 6-phosphate(2-) <-> N-Acetyl-D-glucosamine 1-phosphate  (cytosol)
   Genes: WP_000816471.1 or BD19_RS23650 or WP_000090650.1
   MetaNetX MNXR95250

5. UDP-N-Acetylglucosamine Diphosphorylase, EC 2.7.7.23
   N-Acetyl-D-glucosamine 1-phosphate + H+ + UTP -> Diphosphate + UDP-N-acetyl-alpha-D-glucosamine(2-)  (cytosol)
   Genes: 868142.3.3942_5_4.peg
   MetaNetX MNXR105033

6. UDP-N-acetylglucosamine 2-epimerase, EC 5.1.3.14
   UDP-N-acetyl-alpha-D-glucosamine(2-) <-> UDP-N-acetyl-D-mannosamine  (cytosol)
   Genes: BD19_RS03760
   MetaNetX MNXR55976

7. UDP-N-acetyl-D-mannosamine oxidoreductase, EC 1.1.1.336
   H2O + 2 NAD+ + UDP-N-acetyl-D-mannosamine -> 3 H+ + 2 NADH + UDP-N-acetyl-D-mannosaminouronate  (cytosol)
   Genes: WP_000006612.1 or BD19_RS03755
   MetaNetX MNXR55975

8. UDP-N-acetyl-D-glucosamine 2-epimerase (Hydrolysis), EC 3.2.1.183, 5.1.3.14, 5.1.3.7
   H2O + UDP-N-acetyl-alpha-D-glucosamine(2-) <-> N-acetyl-D-mannosamine + H+ + UDP  (cytosol)
   Genes: BD19_RS03760
   KEGG R00414; MetaNetX MNXR105025

9. N-Acetyl-D-mannosamine 6-phosphate hydrolase
   N-acetyl-D-mannosamine + phosphate <-> N-acetyl-D-mannosamine 6-phosphate(2-) + H2O  (cytosol)
   Genes: WP_001298457.1

10. UDP-N-Acetylglucosamine 4-Epimerase, EC 5.1.3.7
   UDP-N-acetyl-alpha-D-glucosamine(2-) <-> UDP-N-acetyl-D-galactosamine(2-)  (cytosol)
   Genes: BD19_RS20235 or (BD19_RS13310 or WP_001265446.1 or BD19_RS20235)
   MetaNetX MNXR55978

11. UDP-N-acetylglucosamine acyltransferase, EC 2.3.1.129
   (R)-3-Hydroxytetradecanoyl-[acyl-carrier protein] + UDP-N-acetyl-alpha-D-glucosamine(2-) <-> acyl carrier protein + UDP-3-O-(3-hydroxytetradecanoyl)-N-acetylglucosamine  (cytosol)
   Genes: WP_000565966.1 or BD19_RS22685
   MetaNetX MNXR38095

12. UDP-N-acetylglucosamine 1-carboxyvinyltransferase (EC 2.5.1.7)
   Phosphoenolpyruvate + UDP-N-acetyl-alpha-D-glucosamine(2-) <-> phosphate + UDP-N-acetyl-3-O-(1-carboxyvinyl)-D-glucosamine  (cytosol)
   Genes: WP_000357259.1 or BD19_RS06875
   MetaNetX MNXR55980

13. N-Acetylglucosamine-6-Phosphate Deacetylase, EC 3.5.1.25
   N-acetyl-D-glucosamine 6-phosphate(2-) + H2O -> Acetate + D-Glucosamine 6-phosphate  (cytosol)
   Genes: BD19_RS20640 or WP_001339975.1 or WP_000271154.1
   Rhea 22939; KEGG R02059; MetaNetX MNXR95528

14. Glucosamine-6-Phosphate Deaminase, EC 3.5.99.6
   D-Glucosamine 6-phosphate + H2O -> D-Fructose 6-phosphate + Ammonium  (cytosol)
   Genes: BD19_RS20635 or WP_001237072.1
   Rhea 12175; KEGG R00765; MetaNetX MNXR99905

15. Glutamine-Fructose-6-Phosphate Transaminase, EC 2.6.1.16
   D-Fructose 6-phosphate + L-glutamine -> D-Glucosamine 6-phosphate + L-glutamate  (cytosol)
   Genes: 868142.3.3941.peg
   MetaNetX MNXR100107

16. Hexosaminidase, EC 3.2.1.52
   N,N-diacetylchitobiose + H2O <-> 2 N-acetyl-D-glucosamine  (cytosol)
   Genes: WP_000529298.1
   MetaNetX MNXR5635

17. UDPglucosamine 4-epimerase
   UDP-glucosamine <-> UDP-galactosamine  (cytosol)
   Genes: BD19_RS13310 or WP_001265446.1 or BD19_RS20235

18. Hexokinase (D-Glucosamine:ATP), EC 2.7.1.1, 2.7.1.8
   ATP + D-Glucosamine -> ADP + D-Glucosamine 6-phosphate + H+  (cytosol)
   Genes: BD19_RS12285 or WP_001207098.1
   Rhea 10951; KEGG R01961; MetaNetX MNXR100613